# Nucleotide metabolism - Chanodichthys erythropterus (predatory carp)
KEGG pathway cery01232
Organism: Chanodichthys erythropterus (predatory carp) (Eukaryotes > Animals > Fishes > Cypriniformes)
The steps and any description are KEGG's general ones. This genome's genes are matched to them by orthology.
Class: Pathway map

Deoxyribonucleotide biosynthesis, ADP/GDP/CDP/UDP => dATP/dGTP/dCTP/dUTP (module M00053, complete in this genome)
(1) ADP => dADP. dADP + Thioredoxin disulfide + H2O <=> Thioredoxin + ADP (R02017, EC 1.17.4.1). Catalysed by ribonucleoside-diphosphate reductase subunit M1: rrm1 (137012887); ribonucleoside-diphosphate reductase subunit M2: rrm2 (137018421), rrm2b (137037291).
(2) dADP <=> dATP. ATP + dADP <=> ADP + dATP (R01137, EC 2.7.4.6). Catalysed by nucleoside-diphosphate kinase: nme2a (137007706), nme4 (137009384), nme7 (137010530), nme3 (137010971), nme6 (137018342), 137037693; adenylate/nucleoside-diphosphate kinase: ak9 (137019055).
(3) New starting compound: GDP => dGDP. dGDP + Thioredoxin disulfide + H2O <=> GDP + Thioredoxin (R02019, EC 1.17.4.1). Catalysed by ribonucleoside-diphosphate reductase subunit M1: rrm1; ribonucleoside-diphosphate reductase subunit M2: rrm2, rrm2b.
(4) dGDP <=> dGTP. ATP + dGDP <=> ADP + dGTP (R01857, EC 2.7.4.6). Catalysed by nucleoside-diphosphate kinase: nme2a, nme4, nme7, nme3, nme6, 137037693; adenylate/nucleoside-diphosphate kinase: ak9.
(5) New starting compound: CDP => dCDP. dCDP + Thioredoxin disulfide + H2O <=> Thioredoxin + CDP (R02024, EC 1.17.4.1). Catalysed by ribonucleoside-diphosphate reductase subunit M1: rrm1; ribonucleoside-diphosphate reductase subunit M2: rrm2, rrm2b.
(6) dCDP <=> dCTP. ATP + dCDP <=> ADP + dCTP (R02326, EC 2.7.4.6). Catalysed by nucleoside-diphosphate kinase: nme2a, nme4, nme7, nme3, nme6, 137037693; adenylate/nucleoside-diphosphate kinase: ak9.
(7) New starting compound: UDP <=> dUDP. dUDP + Thioredoxin disulfide + H2O <=> Thioredoxin + UDP (R02018, EC 1.17.4.1). Catalysed by ribonucleoside-diphosphate reductase subunit M1: rrm1; ribonucleoside-diphosphate reductase subunit M2: rrm2, rrm2b.
(8) dUDP <=> dUTP. ATP + dUDP <=> ADP + dUTP (R02331, EC 2.7.4.6). Catalysed by nucleoside-diphosphate kinase: nme2a, nme4, nme7, nme3, nme6, 137037693; adenylate/nucleoside-diphosphate kinase: ak9.

Adenine ribonucleotide degradation, AMP => Urate (module M00958, complete in this genome)
(1) AMP => IMP. AMP + H2O <=> IMP + Ammonia (R00181, EC 3.5.4.6). Catalysed by AMP deaminase: 137023313, 137023317, ampd1 (137026884), ampd2b (137027134), ampd2a (137028152), ampd3a (137030097).
(2) IMP => Inosine. IMP + H2O <=> Inosine + Orthophosphate (R01126, EC 3.1.3.5). Catalysed by 5'-nucleotidase: nt5c1ab (137006242), 137007803, 137015479, nt5c1bb (137018713), nt5c2a (137020600), nt5c1ba (137020652), nt5c2l1 (137028830), nt5c2b (137032926), nt5c1aa (137037417); 5'-nucleotidase: nt5e (137018832), 137018838.
(3) From the substrate of step 1: AMP => Adenosine. AMP + H2O <=> Adenosine + Orthophosphate (R00183, EC 3.1.3.5). Catalysed by 5'-nucleotidase: nt5c1ab, 137007803, 137015479, nt5c1bb, nt5c2a, nt5c1ba, nt5c2l1, nt5c2b, nt5c1aa; 5'-nucleotidase: nt5e, 137018838.
(4) Adenosine => Inosine. Adenosine + H2O <=> Inosine + Ammonia (R01560, EC 3.5.4.4). Catalysed by adenosine deaminase: ada (137009392); purine-nucleoside/S-methyl-5'-thioadenosine phosphorylase / adenosine deaminase: lacc1 (137035865); adenosine deaminase CECR1: ada2a (137014971), ada2b (137023782).
(5) Inosine <=> Hypoxanthine. Inosine + Orthophosphate <=> Hypoxanthine + alpha-D-Ribose 1-phosphate (R01863, EC 2.4.2.1). Catalysed by purine-nucleoside phosphorylase: pnp5b (137002473), pnp4a (137021090), pnp6 (137022841), pnp4b (137026631), pnp5a (137029965); purine-nucleoside/S-methyl-5'-thioadenosine phosphorylase / adenosine deaminase: lacc1.
(6) Hypoxanthine => Xanthine. Hypoxanthine + NAD+ + H2O <=> Xanthine + NADH + H+ (R01768, EC 1.17.1.4). Catalysed by xanthine dehydrogenase/oxidase: xdh (137006166). Alternatively: Hypoxanthine + Oxygen + H2O <=> Xanthine + Hydrogen peroxide (R01769, EC 1.17.3.2). Catalysed by xanthine dehydrogenase/oxidase: xdh.
(7) Xanthine => Urate. Xanthine + NAD+ + H2O <=> Urate + NADH + H+ (R02103, EC 1.17.1.4). Catalysed by xanthine dehydrogenase/oxidase: xdh. Alternatively: Xanthine + H2O + Oxygen <=> Urate + Hydrogen peroxide (R02107, EC 1.17.3.2). Catalysed by xanthine dehydrogenase/oxidase: xdh.

Pyrimidine deoxyribonucleotide biosynthesis, UDP => dTTP (module M00938, complete in this genome)
(1) UDP <=> dUDP. Reaction R02018 (rrm1, rrm2, rrm2b), as in step 7 of module M00053.
(2) dUDP <=> dUTP. Reaction R02331 (nme2a, nme4, nme7, nme3, nme6, 137037693, ak9), as in step 8 of module M00053.
(3) dUTP => dUMP. dUTP + H2O <=> dUMP + Diphosphate (R02100, EC 3.6.1.23). Catalysed by dUTP diphosphatase: dut (137022992).
(4) dUMP => dTMP. dUMP + 5,10-Methylenetetrahydrofolate <=> Dihydrofolate + dTMP (R02101, EC 2.1.1.45). Catalysed by thymidylate synthase: tyms (137030853).
(5) dTMP => dTDP. ATP + dTMP <=> ADP + dTDP (R02094, EC 2.7.4.9). Catalysed by dTMP kinase: dtymk (137010758).
(6) dTDP <=> dTTP. ATP + dTDP <=> ADP + dTTP (R02093, EC 2.7.4.6). Catalysed by nucleoside-diphosphate kinase: nme2a, nme4, nme7, nme3, nme6, 137037693; adenylate/nucleoside-diphosphate kinase: ak9.

Adenine ribonucleotide biosynthesis, IMP => ADP,ATP (module M00049, complete in this genome)
(1) IMP => N6-(1,2-Dicarboxyethyl)-AMP. GTP + IMP + L-Aspartate <=> GDP + Orthophosphate + N6-(1,2-Dicarboxyethyl)-AMP (R01135, EC 6.3.4.4). Catalysed by adenylosuccinate synthase: adss1 (137006396), adss2l (137012785), adss2 (137020463).
(2) N6-(1,2-Dicarboxyethyl)-AMP => AMP. N6-(1,2-Dicarboxyethyl)-AMP <=> Fumarate + AMP (R01083, EC 4.3.2.2). Catalysed by adenylosuccinate lyase: adsl (137017386).
(3) AMP <=> ADP. ATP + AMP <=> 2 ADP (R00127, EC 2.7.4.3). Catalysed by adenylate kinase: ak5 (137002971), ak7b (137006851), ak4 (137011657), ak8 (137034585), ak1 (137034833), ak5l (137034873), ak2 (137037496); adenylate kinase: ak6 (137033745); adenylate/nucleoside-diphosphate kinase: ak9. Alternatively: Nucleoside triphosphate + AMP <=> NDP + ADP (R00333, EC 2.7.4.10). Catalysed by nucleoside-triphosphate--adenylate kinase: ak3 (137028889).
(4) ADP <=> ATP. ATP + NDP <=> ADP + Nucleoside triphosphate (R00331, EC 2.7.4.6). Catalysed by nucleoside-diphosphate kinase: nme2a, nme4, nme7, nme3, nme6, 137037693; adenylate/nucleoside-diphosphate kinase: ak9.

Guanine ribonucleotide biosynthesis, IMP => GDP,GTP (module M00050, complete in this genome)
(1) IMP => Xanthosine 5'-phosphate. IMP + NAD+ + H2O <=> Xanthosine 5'-phosphate + NADH + H+ (R01130, EC 1.1.1.205). Catalysed by IMP dehydrogenase: impdh1a (137023238), impdh1b (137024481), impdh2 (137027155).
(2) Xanthosine 5'-phosphate => GMP. ATP + Xanthosine 5'-phosphate + Ammonia <=> AMP + Diphosphate + GMP (R01230, EC 6.3.5.2). Catalysed by GMP synthase (glutamine-hydrolysing): gmps (137023468). Alternatively: ATP + Xanthosine 5'-phosphate + L-Glutamine + H2O <=> AMP + Diphosphate + GMP + L-Glutamate (R01231, EC 6.3.5.2). Catalysed by GMP synthase (glutamine-hydrolysing): gmps.
(3) GMP <=> GDP. ATP + GMP <=> ADP + GDP (R00332, EC 2.7.4.8). Catalysed by guanylate kinase: guk1a (137003872), guk1b (137026316).
(4) GDP <=> GTP. ATP + GDP <=> ADP + GTP (R00330, EC 2.7.4.6). Catalysed by nucleoside-diphosphate kinase: nme2a, nme4, nme7, nme3, nme6, 137037693; adenylate/nucleoside-diphosphate kinase: ak9.

Pyrimidine ribonucleotide biosynthesis, UMP => UDP/UTP,CDP/CTP (module M00052, complete in this genome)
(1) UMP <=> UDP. ATP + UMP <=> ADP + UDP (R00158, EC 2.7.4.14). Catalysed by UMP-CMP kinase: cmpk1 (137002927).
(2) UDP <=> UTP. ATP + UDP <=> ADP + UTP (R00156, EC 2.7.4.6). Catalysed by nucleoside-diphosphate kinase: nme2a, nme4, nme7, nme3, nme6, 137037693; adenylate/nucleoside-diphosphate kinase: ak9.
(3) UTP => CTP. ATP + UTP + Ammonia <=> ADP + Orthophosphate + CTP (R00571, EC 6.3.4.2). Catalysed by CTP synthase: ctps1a (137002232), ctps1b (137033379). Alternatively: ATP + UTP + L-Glutamine + H2O <=> ADP + Orthophosphate + CTP + L-Glutamate (R00573, EC 6.3.4.2). Catalysed by CTP synthase: ctps1a, ctps1b.
(4) CTP <=> CDP. ATP + CDP <=> ADP + CTP (R00570, EC 2.7.4.6). Catalysed by nucleoside-diphosphate kinase: nme2a, nme4, nme7, nme3, nme6, 137037693; adenylate/nucleoside-diphosphate kinase: ak9.

Guanine ribonucleotide degradation, GMP => Urate (module M00959, complete in this genome)
(1) GMP => Guanosine. GMP + H2O <=> Guanosine + Orthophosphate (R01227, EC 3.1.3.5). Catalysed by 5'-nucleotidase: nt5c1ab, 137007803, 137015479, nt5c1bb, nt5c2a, nt5c1ba, nt5c2l1, nt5c2b, nt5c1aa; 5'-nucleotidase: nt5e, 137018838.
(2) Guanosine <=> Guanine. Guanosine + Orthophosphate <=> Guanine + alpha-D-Ribose 1-phosphate (R02147, EC 2.4.2.1). Catalysed by purine-nucleoside phosphorylase: pnp5b, pnp4a, pnp6, pnp4b, pnp5a; purine-nucleoside/S-methyl-5'-thioadenosine phosphorylase / adenosine deaminase: lacc1.
(3) Guanine => Xanthine. Guanine + H2O <=> Xanthine + Ammonia (R01676, EC 3.5.4.3). Catalysed by guanine deaminase: gda (137034003).
(4) Xanthine => Urate. Reaction R02103 (xdh), as in step 7 of module M00958. Alternatively: Reaction R02107 (xdh), as in step 7 of module M00958.

Further reactions
ADP => AMP. ADP + H2O <=> AMP + Orthophosphate (R00122, EC 3.6.1.5). Catalysed by apyrase: 137005073, entpd1 (137008058), entpd8 (137011263), entpd3 (137024741).
Adenine <=> AMP. AMP + Diphosphate <=> Adenine + 5-Phospho-alpha-D-ribose 1-diphosphate (R00190, EC 2.4.2.7). Catalysed by adenine phosphoribosyltransferase: aprt (137030999).
Hypoxanthine => IMP. IMP + Diphosphate <=> Hypoxanthine + 5-Phospho-alpha-D-ribose 1-diphosphate (R01132, EC 2.4.2.8). Catalysed by hypoxanthine phosphoribosyltransferase: hprt1l (137014761), hprt1 (137020666).
GDP => GMP. GDP + H2O <=> GMP + Orthophosphate (R00328, EC 3.6.1.5, 3.6.1.6). Catalysed by apyrase: 137005073, entpd1, entpd8, entpd3; ectonucleoside triphosphate diphosphohydrolase 5/6: entpd5a (137006599), entpd6 (137006789); soluble calcium-activated nucleotidase 1: cant1a (137013496), cant1b (137021343); ectonucleoside triphosphate diphosphohydrolase 4: entpd4 (137027344).
GMP => IMP. IMP + Ammonia + NADP+ <=> GMP + NADPH + H+ (R01134, EC 1.7.1.7). Catalysed by GMP reductase: gmpr (137002204), gmpr2 (137030951).
Deoxyguanosine => dGMP. ATP + Deoxyguanosine <=> ADP + dGMP (R01967, EC 2.7.1.113). Catalysed by deoxycitidine/deoxyadenosine/deoxyguanosine kinase: zgc:110540 (137012655), 137013358; deoxyguanosine kinase: dguok (137034847).
dGMP => Deoxyguanosine. dGMP + H2O <=> Deoxyguanosine + Orthophosphate (R01968, EC 3.1.3.5, 3.1.3.89). Catalysed by 5'-nucleotidase: nt5c1ab, 137007803, 137015479, nt5c1bb, nt5c2a, nt5c1ba, nt5c2l1, nt5c2b, nt5c1aa; 5'-deoxynucleotidase: hddc2 (137019142); 5'-nucleotidase: nt5e, 137018838.
Deoxyguanosine <=> Guanine. Deoxyguanosine + Orthophosphate <=> Guanine + 2-Deoxy-D-ribose 1-phosphate (R01969, EC 2.4.2.1). Catalysed by purine-nucleoside phosphorylase: pnp5b, pnp4a, pnp6, pnp4b, pnp5a.
Guanine => GMP. GMP + Diphosphate <=> Guanine + 5-Phospho-alpha-D-ribose 1-diphosphate (R01229, EC 2.4.2.8). Catalysed by hypoxanthine phosphoribosyltransferase: hprt1l, hprt1.
dGMP <=> dGDP. ATP + dGMP <=> ADP + dGDP (R02090, EC 2.7.4.8). Catalysed by guanylate kinase: guk1a, guk1b.
CDP => CMP. CDP + H2O <=> CMP + Orthophosphate (R00514, EC 3.6.1.5). Catalysed by apyrase: 137005073, entpd1, entpd8, entpd3.
UMP => Uridine. UMP + H2O <=> Uridine + Orthophosphate (R00963, EC 3.1.3.5). Catalysed by 5'-nucleotidase: nt5c1ab, 137007803, 137015479, nt5c1bb, nt5c2a, nt5c1ba, nt5c2l1, nt5c2b, nt5c1aa; 5'-nucleotidase: nt5e, 137018838.
Uridine => UMP. ATP + Uridine <=> ADP + UMP (R00964, EC 2.7.1.48). Catalysed by uridine kinase: uck2b (137002544), uckl1b (137008843), uck1 (137013034), si:ch211-243j20.2 (137019125), uckl1a (137026366), uck2a (137027003).
Uridine => UMP. GTP + Uridine <=> GDP + UMP (R00968, EC 2.7.1.48). Catalysed by uridine kinase: uck2b, uckl1b, uck1, si:ch211-243j20.2, uckl1a, uck2a.
Uridine <=> Uracil. Uridine + Orthophosphate <=> Uracil + alpha-D-Ribose 1-phosphate (R01876, EC 2.4.2.3). Catalysed by uridine phosphorylase: upp1 (137025296), upp2 (137036442).
CMP => Cytidine. CMP + H2O <=> Cytidine + Orthophosphate (R00511, EC 3.1.3.5). Catalysed by 5'-nucleotidase: nt5c1ab, 137007803, 137015479, nt5c1bb, nt5c2a, nt5c1ba, nt5c2l1, nt5c2b, nt5c1aa; 5'-nucleotidase: nt5e, 137018838.
Cytidine => CMP. ATP + Cytidine <=> ADP + CMP (R00513, EC 2.7.1.48). Catalysed by uridine kinase: uck2b, uckl1b, uck1, si:ch211-243j20.2, uckl1a, uck2a.
CMP <=> CDP. ATP + CMP <=> ADP + CDP (R00512, EC 2.7.4.14). Catalysed by UMP-CMP kinase: cmpk1.
Cytidine => CMP. GTP + Cytidine <=> GDP + CMP (R00517, EC 2.7.1.48). Catalysed by uridine kinase: uck2b, uckl1b, uck1, si:ch211-243j20.2, uckl1a, uck2a.
dCTP => dCMP. dCTP + H2O <=> dCMP + Diphosphate (R01668, EC 3.6.1.12). Catalysed by dCTP diphosphatase: dctpp1 (137032883).
dCMP => dUMP. dCMP + H2O <=> dUMP + Ammonia (R01663, EC 3.5.4.12). Catalysed by dCMP deaminase: dctd (137032573).
dUMP => dUDP. ATP + dUMP <=> ADP + dUDP (R02098, EC 2.7.4.9). Catalysed by dTMP kinase: dtymk.
dUMP => Deoxyuridine. dUMP + H2O <=> Deoxyuridine + Orthophosphate (R02102, EC 3.1.3.5, 3.1.3.89). Catalysed by 5'-nucleotidase: nt5c1ab, 137007803, 137015479, nt5c1bb, nt5c2a, nt5c1ba, nt5c2l1, nt5c2b, nt5c1aa; 5'-deoxynucleotidase: hddc2; 5'-nucleotidase: nt5e, 137018838.
Deoxyuridine => dUMP. ATP + Deoxyuridine <=> ADP + dUMP (R02099, EC 2.7.1.21). Catalysed by thymidine kinase: tk1 (137021347), tk2 (137031253).
dCMP => Deoxycytidine. dCMP + H2O <=> Deoxycytidine + Orthophosphate (R01664, EC 3.1.3.5, 3.1.3.89). Catalysed by 5'-nucleotidase: nt5c1ab, 137007803, 137015479, nt5c1bb, nt5c2a, nt5c1ba, nt5c2l1, nt5c2b, nt5c1aa; 5'-deoxynucleotidase: hddc2; 5'-nucleotidase: nt5e, 137018838.
Deoxycytidine => dCMP. ATP + Deoxycytidine <=> ADP + dCMP (R01666, EC 2.7.1.74). Catalysed by deoxycitidine/deoxyadenosine/deoxyguanosine kinase: zgc:110540, 137013358.
dCMP <=> dCDP. ATP + dCMP <=> ADP + dCDP (R01665, EC 2.7.4.14). Catalysed by UMP-CMP kinase: cmpk1.
dTMP => Thymidine. dTMP + H2O <=> Thymidine + Orthophosphate (R01569, EC 3.1.3.5, 3.1.3.89). Catalysed by 5'-nucleotidase: nt5c1ab, 137007803, 137015479, nt5c1bb, nt5c2a, nt5c1ba, nt5c2l1, nt5c2b, nt5c1aa; 5'-deoxynucleotidase: hddc2; 5'-nucleotidase: nt5e, 137018838.
Thymidine => dTMP. ATP + Thymidine <=> ADP + dTMP (R01567, EC 2.7.1.21). Catalysed by thymidine kinase: tk1, tk2.
Thymidine <=> Thymine. Thymidine + Orthophosphate <=> Thymine + 2-Deoxy-D-ribose 1-phosphate (R01570, EC 2.4.2.4). Catalysed by thymidine phosphorylase: tymp (137023802).
dTDP => dTMP. dTDP + H2O <=> dTMP + Orthophosphate (R02092, EC 3.6.1.5). Catalysed by apyrase: 137005073, entpd1, entpd8, entpd3.
dTTP => dTDP. dTTP + H2O <=> dTDP + Orthophosphate (R02095, EC 3.6.1.5). Catalysed by apyrase: 137005073, entpd1, entpd8, entpd3.
dTTP => dTMP. dTTP + H2O <=> dTMP + Diphosphate (R11323, EC 3.6.1.9, 3.6.1.-). Catalysed by ectonucleotide pyrophosphatase/phosphodiesterase family member 1/3: enpp1 (137019297), 137037423; putative bifunctional nucleoside triphosphate pyrophosphatase / methyltransferase: asmtl (137035679).
Adenosine <=> AMP. ATP + Adenosine <=> ADP + AMP (R00185, EC 2.7.1.20). Catalysed by adenosine kinase: adkb (137007642), adka (137020553).
Adenosine <=> Adenine. Adenosine + Orthophosphate <=> Adenine + alpha-D-Ribose 1-phosphate (R01561, EC 2.4.2.1). Catalysed by purine-nucleoside phosphorylase: pnp5b, pnp4a, pnp6, pnp4b, pnp5a; purine-nucleoside/S-methyl-5'-thioadenosine phosphorylase / adenosine deaminase: lacc1.
Xanthine => Xanthosine 5'-phosphate. Xanthosine 5'-phosphate + Diphosphate <=> Xanthine + 5-Phospho-alpha-D-ribose 1-diphosphate (R02142, EC 2.4.2.8). Catalysed by hypoxanthine phosphoribosyltransferase: hprt1l, hprt1.
Xanthosine 5'-phosphate => Xanthosine. Xanthosine 5'-phosphate + H2O <=> Xanthosine + Orthophosphate (R02719, EC 3.1.3.5). Catalysed by 5'-nucleotidase: nt5c1ab, 137007803, 137015479, nt5c1bb, nt5c2a, nt5c1ba, nt5c2l1, nt5c2b, nt5c1aa; 5'-nucleotidase: nt5e, 137018838.
Xanthosine <=> Xanthine. Xanthosine + Orthophosphate <=> Xanthine + alpha-D-Ribose 1-phosphate (R02297, EC 2.4.2.1). Catalysed by purine-nucleoside phosphorylase: pnp5b, pnp4a, pnp6, pnp4b, pnp5a.
ATP => ADP. ATP + H2O <=> ADP + Orthophosphate (R00086, EC 3.6.1.15, 3.6.1.5, 3.6.1.-). Catalysed by adenosinetriphosphatase: entpd2b (137012712), entpd2a.1 (137033962), entpd2a.2 (137034495); apyrase: 137005073, entpd1, entpd8, entpd3; nucleoside-triphosphatase: ntpcr (137020309).
ATP => AMP. ATP + H2O <=> AMP + Diphosphate (R00087, EC 3.6.1.9). Catalysed by ectonucleotide pyrophosphatase/phosphodiesterase family member 1/3: enpp1, 137037423.
GTP => GDP. GTP + H2O <=> GDP + Orthophosphate (R00335, EC 3.6.1.5). Catalysed by apyrase: 137005073, entpd1, entpd8, entpd3.
GTP => GMP. GTP + H2O <=> GMP + Diphosphate (R00426, EC 3.6.1.9). Catalysed by ectonucleotide pyrophosphatase/phosphodiesterase family member 1/3: enpp1, 137037423.
UTP => UDP. UTP + H2O <=> UDP + Orthophosphate (R00159, EC 3.6.1.5). Catalysed by apyrase: 137005073, entpd1, entpd8, entpd3.
UTP => UMP. UTP + H2O <=> UMP + Diphosphate (R00662, EC 3.6.1.9, 3.6.1.-). Catalysed by ectonucleotide pyrophosphatase/phosphodiesterase family member 1/3: enpp1, 137037423; putative bifunctional nucleoside triphosphate pyrophosphatase / methyltransferase: asmtl.
CTP => CMP. CTP + H2O <=> CMP + Diphosphate (R00515, EC 3.6.1.9, 3.6.1.-). Catalysed by ectonucleotide pyrophosphatase/phosphodiesterase family member 1/3: enpp1, 137037423; putative bifunctional nucleoside triphosphate pyrophosphatase / methyltransferase: asmtl.
CTP => CDP. CTP + H2O <=> CDP + Orthophosphate (R00569, EC 3.6.1.5). Catalysed by apyrase: 137005073, entpd1, entpd8, entpd3.
XTP => Xanthosine 5'-phosphate. XTP + H2O <=> Xanthosine 5'-phosphate + Diphosphate (R02720, EC 3.6.1.66). Catalysed by XTP/dITP diphosphohydrolase: itpa (137018744).
dIDP <=> dITP. ATP + dIDP <=> ADP + dITP (R03530, EC 2.7.4.6). Catalysed by nucleoside-diphosphate kinase: nme2a, nme4, nme7, nme3, nme6, 137037693; adenylate/nucleoside-diphosphate kinase: ak9.
dITP => 2'-Deoxyinosine 5'-phosphate. dITP + H2O <=> 2'-Deoxyinosine 5'-phosphate + Diphosphate (R03531, EC 3.6.1.66). Catalysed by XTP/dITP diphosphohydrolase: itpa.
2'-Deoxyinosine 5'-phosphate => Deoxyinosine. 2'-Deoxyinosine 5'-phosphate + H2O <=> Deoxyinosine + Orthophosphate (R12958, EC 3.1.3.5, 3.1.3.89). Catalysed by 5'-nucleotidase: nt5c1ab, 137007803, 137015479, nt5c1bb, nt5c2a, nt5c1ba, nt5c2l1, nt5c2b, nt5c1aa; 5'-deoxynucleotidase: hddc2; 5'-nucleotidase: nt5e, 137018838.
Deoxyinosine <=> Hypoxanthine. Deoxyinosine + Orthophosphate <=> Hypoxanthine + 2-Deoxy-D-ribose 1-phosphate (R02748, EC 2.4.2.1). Catalysed by purine-nucleoside phosphorylase: pnp5b, pnp4a, pnp6, pnp4b, pnp5a.
dIDP => 2'-Deoxyinosine 5'-phosphate. dIDP + H2O <=> 2'-Deoxyinosine 5'-phosphate + Orthophosphate (R10235, EC 3.6.1.64). Catalysed by U8 snoRNA-decapping enzyme: zgc:103759 (137009476).
ITP => IDP. ITP + H2O <=> IDP + Orthophosphate (R00719, EC 3.6.1.5). Catalysed by apyrase: 137005073, entpd1, entpd8, entpd3.
IDP <=> ITP. ATP + IDP <=> ADP + ITP (R00722, EC 2.7.4.6). Catalysed by nucleoside-diphosphate kinase: nme2a, nme4, nme7, nme3, nme6, 137037693; adenylate/nucleoside-diphosphate kinase: ak9.
IDP => IMP. IDP + H2O <=> IMP + Orthophosphate (R00961, EC 3.6.1.5, 3.6.1.6, 3.6.1.64). Catalysed by apyrase: 137005073, entpd1, entpd8, entpd3; ectonucleoside triphosphate diphosphohydrolase 5/6: entpd5a, entpd6; soluble calcium-activated nucleotidase 1: cant1a, cant1b; ectonucleoside triphosphate diphosphohydrolase 4: entpd4; U8 snoRNA-decapping enzyme: zgc:103759.
dAMP <=> dADP. ATP + dAMP <=> ADP + dADP (R01547, EC 2.7.4.3). Catalysed by adenylate kinase: ak5, ak7b, ak4, ak8, ak1, ak5l, ak2; adenylate kinase: ak6; adenylate/nucleoside-diphosphate kinase: ak9.
dAMP => Deoxyadenosine. dAMP + H2O <=> Deoxyadenosine + Orthophosphate (R02088, EC 3.1.3.5, 3.1.3.89). Catalysed by 5'-nucleotidase: nt5c1ab, 137007803, 137015479, nt5c1bb, nt5c2a, nt5c1ba, nt5c2l1, nt5c2b, nt5c1aa; 5'-deoxynucleotidase: hddc2; 5'-nucleotidase: nt5e, 137018838.
Deoxyadenosine => dAMP. ATP + Deoxyadenosine <=> ADP + dAMP (R02089, EC 2.7.1.76). Catalysed by deoxycitidine/deoxyadenosine/deoxyguanosine kinase: zgc:110540, 137013358.
Deoxyadenosine => Deoxyinosine. Deoxyadenosine + H2O <=> Deoxyinosine + Ammonia (R02556, EC 3.5.4.4). Catalysed by adenosine deaminase: ada; adenosine deaminase CECR1: ada2a, ada2b.
Deoxyadenosine <=> Adenine. Deoxyadenosine + Orthophosphate <=> Adenine + 2-Deoxy-D-ribose 1-phosphate (R02557, EC 2.4.2.1). Catalysed by purine-nucleoside phosphorylase: pnp5b, pnp4a, pnp6, pnp4b, pnp5a.

Modules complete in this genome
Adenine ribonucleotide biosynthesis, IMP => ADP,ATP (M00049)
Guanine ribonucleotide biosynthesis, IMP => GDP,GTP (M00050)
Pyrimidine ribonucleotide biosynthesis, UMP => UDP/UTP,CDP/CTP (M00052)
Deoxyribonucleotide biosynthesis, ADP/GDP/CDP/UDP => dATP/dGTP/dCTP/dUTP (M00053)
Pyrimidine deoxyribonucleotide biosynthesis, UDP => dTTP (M00938)
Guanine ribonucleotide degradation, GMP => Urate (M00959)
Adenine ribonucleotide degradation, AMP => Urate (M00958)
